One subsystem of workspaceWorkingMsiModel25Aug (franciscozorrilla/Chalmers-iGEM2018), a genome-scale metabolic model of an organism or community that the file does not name: 19 reactions.

reaction | equation | compartment | EC | gene rule | PMID
HMR_3853 | m02026c + m02475c → m00168c | several | 4.4.1.5 | - | -
HMR_3857 | m00168c + m02040c → m01716c + m02026c | several | 3.1.2.6 | - | -
(R)-Lactate:Ferricytochrome-C 2-Oxidoreductase | m01716c + 2 m01824m → 2 m01826m + 2 m02039c + m02819c | several | 1.1.2.4 | - | -
HMR_3854 | m02039c + m02475c + m02553c → m02329c + m02552c | several | 1.1.1.21 | - | -
Propane-1, 2-Diol:NAD+ 1-Oxidoreductase | m02039c + m02329c + m02555c → m02554c + m02771c | several | 1.1.1.21 | - | -
HMR_4089 | m02439c + m02554c → m01596c + m02039c + m02555c + m02819c | several | 1.1.1.40 | - | -
HMR_4143 | m01371c + m02039c + m02046c + m02819c → m01285c + m02633c + m02751c | several | 6.4.1.1 | - | -
HMR_4101 | m02034c + m02633c → m01596c + m01948c + m02696c | several | 4.1.1.32 | - | -
HMR_8497 | m02039c + m02475c + m02555c → m02148c + m02554c | several | 1.1.1.21, 1.1.1.2 | - | -
HMR_8500 | m02039c + m02148c + m02555c → m02554c + m02771c | several | 1.1.1.21, 1.1.1.2 | - | -
HMR_8507 | m02552c + m02771c → m01715c + m02039c + m02553c | several | 1.1.1.1 | - | -
HMR_8502 | m01715c + m02026c + m02552c → m00168c + m02039c + m02553c | several | 1.1.1.1 | - | -
HMR_8501 | m02039c + m02475c + m02555c → m01715c + m02554c | several | 1.1.1.79, 1.1.1.81 | - | -
HMR_8504 | m01715c + m02040c + m02552c → m01716c + m02039c + m02553c | several | 1.2.1.3 | - | -
HMR_8512 | m01716c + m02552c → m02039c + m02553c + m02819c | several | 1.1.2.4 | - | -
HMR_8509 | m01715c + m02039c + m02555c → m02554c + m02771c | several | 1.1.1.21, 1.1.1.2 | - | -
HMR_8508 | m02552c + m02771c → m02039c + m02329c + m02553c | several | 1.1.1.1 | - | -
HMR_8503 | m02040c + m02329c + m02552c → m02039c + m02403c + m02553c | several | 1.2.1.4, 1.2.1.5 | - | -
HMR_4087 | m02439c + m02552c → m01596c + m02039c + m02553c + m02819c | several | 1.1.1.38, 1.1.1.39 | - | -

Subsystem: Pyruvate metabolism